Pseudomonas aeruginosa NCGM2 S1 (Bhagyasri20/ScRNA_seq): Nitrogen metabolism
Organism: Pseudomonas aeruginosa
14 reactions and 19 genes.
The model file names no subsystems; reactions are grouped by the subsystem or pathway that their identifiers have in BiGG, VMH, KEGG or MetaCyc, so a group may be only a fragment of its pathway.

reaction | equation | compartment | EC | gene rule | PMID
Allophanate hydrolase | Allophanate + 3 Proton + Water => 2 Carbon dioxide + 2 Ammonium | cytosol | 3.5.1.54 | (1089456.5.peg.3062 or 1089456.5.peg.1082 or 1089456.5.peg.5679) and (1089456.5.peg.1083 or 1089456.5.peg.5678 or 1089456.5.peg.3061) | -
Carboxylic Acid Dissociation | Carbon dioxide + Water <=> Proton + Bicarbonate | cytosol | - | 1089456.5.peg.3008 or 1089456.5.peg.907 or 1089456.5.peg.108 | -
Nitric oxide dioxygenase | Nicotinamide adenine dinucleotide - reduced + 2 Nitric oxide + 2 O2 => Proton + Nicotinamide adenine dinucleotide + 2 Nitrate | cytosol | 1.14.12.17 | 1089456.3.3667_87.peg | -
Nitrate reductase NADH | Proton + Nicotinamide adenine dinucleotide - reduced + Nitrate => Water + Nicotinamide adenine dinucleotide + Nitrite | cytosol | - | 1089456.3.2659_37.peg | -
Nitrite reductase (NADP) | 5 Proton + 3 Nicotinamide adenine dinucleotide phosphate - reduced + Nitrite => 2 Water + 3 Nicotinamide adenine dinucleotide phosphate + Ammonium | cytosol | 1.7.1.4 | 1089456.3.2661_49.peg | -
Cytochrome cd1 nitrite reductase (EC:1.7.2.1) | Ferricytochrome c + Water + Nitric oxide <=> Ferrocytochrome C + 2 Proton + Nitrite | cytosol | - | 1089456.3.5648_43.peg or 1089456.3.5649_47.peg | -
Nitrate reductase NADPH | Proton + Nicotinamide adenine dinucleotide phosphate - reduced + Nitrate => Water + Nicotinamide adenine dinucleotide phosphate + Nitrite | cytosol | - | 1089456.3.2659_37.peg | -
Nitric oxide dioxygenase | Nicotinamide adenine dinucleotide phosphate - reduced + 2 Nitric oxide + 2 O2 => Proton + Nicotinamide adenine dinucleotide phosphate + 2 Nitrate | cytosol | 1.14.12.17 | 1089456.3.3667_87.peg | -
Ureidoglycolate hydrolase | 2 Proton + Water + (S)-Ureidoglycolate => Carbon dioxide + Glyoxylate + 2 Ammonium | cytosol | 3.5.1.116, 3.5.3.19 | 1089456.5.peg.2380 | -
Carbamate hydro-lyase | Cyanate + Water => Carbamate | cytosol | - | 1089456.5.peg.3007 | -
NADH:flavorubredoxin oxidoreductase | Proton + Nicotinamide adenine dinucleotide - reduced + 2 Nitric oxide => Water + Nitrous oxide + Nicotinamide adenine dinucleotide | cytosol | 1.7.1.14 | 1089456.5.peg.5650 or 1089456.5.peg.5649 | -
Nitrogen:(NAD) oxidoreductase (N2O-forming) | Proton + Nitrous oxide + Nicotinamide adenine dinucleotide - reduced => Water + Nitrogen + Nicotinamide adenine dinucleotide | cytosol | - | 1089456.5.peg.4509 | -
Nitrous-oxide:(acceptor) oxidoreductase (NO-forming), periplasmatic | Menaquinol 8 [cytosol] + 2 Nitric oxide [periplasm] <=> Water [periplasm] + Menaquinone 8 [cytosol] + Nitrous oxide [periplasm] | several | - | - | -
Nitrous-oxide reductase (Menaquinol), periplasmatic | Menaquinone 8 [cytosol] + Nitrous oxide [periplasm] + Water [periplasm] => Menaquinol 8 [cytosol] + 2 Nitric oxide [periplasm] | several | - | - | -

Genes: 1089456.5.peg.3062, 1089456.5.peg.1082, 1089456.5.peg.5679, 1089456.5.peg.1083, 1089456.5.peg.5678, 1089456.5.peg.3061, 1089456.5.peg.3008, 1089456.5.peg.907, 1089456.5.peg.108, 1089456.3.3667_87.peg, 1089456.3.2661_49.peg, 1089456.5.peg.2380, 1089456.5.peg.3007, 1089456.5.peg.4509, 1089456.3.2659_37.peg, 1089456.3.5648_43.peg, 1089456.3.5649_47.peg, 1089456.5.peg.5650, 1089456.5.peg.5649